Pathway: Metabolic pathways - Staphylococcus delphini (part 1 of 7)
KEGG pathway sdp01100
Organism: Staphylococcus delphini (Prokaryotes > Bacteria > Bacilli > Staphylococcus)
Genes are placed on KEGG's reference pathway by orthology. The organism may not use every step.
Class: Pathway map

## Fatty acid biosynthesis, elongation (module M00083, complete in this genome)
1. Acetyl-[acyl-carrier protein] + Malonyl-[acyl-carrier protein] <=> Acetoacetyl-[acp]. Acetyl-[acyl-carrier protein] + Malonyl-[acyl-carrier protein] <=> Acetoacetyl-[acp] + CO2 + Acyl-carrier protein (R04355, EC 2.3.1.179). Catalysed by 3-oxoacyl-[acyl-carrier-protein] synthase II: fabF (NCTC12225_02084).
2. Acetoacetyl-[acp] <=> (3R)-3-Hydroxybutanoyl-[acyl-carrier protein]. (3R)-3-Hydroxybutanoyl-[acyl-carrier protein] + NADP+ <=> Acetoacetyl-[acp] + NADPH + H+ (R04533, EC 1.1.1.100). Catalysed by 3-oxoacyl-[acyl-carrier protein] reductase: fabG_1 (NCTC12225_01725), fabG_2 (NCTC12225_01801).
3. (3R)-3-Hydroxybutanoyl-[acyl-carrier protein] <=> But-2-enoyl-[acyl-carrier protein]. (3R)-3-Hydroxybutanoyl-[acyl-carrier protein] <=> But-2-enoyl-[acyl-carrier protein] + H2O (R04428, EC 4.2.1.59). Catalysed by 3-hydroxyacyl-[acyl-carrier-protein] dehydratase: fabZ (NCTC12225_00796).
4. But-2-enoyl-[acyl-carrier protein] <=> Butyryl-[acp]. Butyryl-[acp] + NAD+ <=> But-2-enoyl-[acyl-carrier protein] + NADH + H+ (R04429, EC 1.3.1.9). Catalysed by enoyl-[acyl-carrier protein] reductase I: fabI (NCTC12225_02061). Alternatively: Butyryl-[acp] + NADP+ <=> But-2-enoyl-[acyl-carrier protein] + NADPH + H+ (R04430, EC 1.3.1.10). Catalysed by enoyl-[acyl-carrier protein] reductase I: fabI.
5. Butyryl-[acp] + Malonyl-[acyl-carrier protein] <=> 3-Oxohexanoyl-[acp]. Butyryl-[acp] + Malonyl-[acyl-carrier protein] <=> 3-Oxohexanoyl-[acp] + CO2 + Acyl-carrier protein (R04952, EC 2.3.1.179). Catalysed by 3-oxoacyl-[acyl-carrier-protein] synthase II: fabF.
6. 3-Oxohexanoyl-[acp] <=> (3R)-3-Hydroxyhexanoyl-[acyl-carrier protein]. (3R)-3-Hydroxyhexanoyl-[acyl-carrier protein] + NADP+ <=> 3-Oxohexanoyl-[acp] + NADPH + H+ (R04953, EC 1.1.1.100). Catalysed by 3-oxoacyl-[acyl-carrier protein] reductase: fabG_1, fabG_2.
7. (3R)-3-Hydroxyhexanoyl-[acyl-carrier protein] <=> trans-Hex-2-enoyl-[acp]. (3R)-3-Hydroxyhexanoyl-[acyl-carrier protein] <=> trans-Hex-2-enoyl-[acp] + H2O (R04954, EC 4.2.1.59). Catalysed by 3-hydroxyacyl-[acyl-carrier-protein] dehydratase: fabZ.
8. trans-Hex-2-enoyl-[acp] <=> Hexanoyl-[acp]. Hexanoyl-[acp] + NAD+ <=> trans-Hex-2-enoyl-[acp] + NADH + H+ (R04955, EC 1.3.1.9). Catalysed by enoyl-[acyl-carrier protein] reductase I: fabI. Alternatively: Hexanoyl-[acp] + NADP+ <=> trans-Hex-2-enoyl-[acp] + NADPH + H+ (R04956, EC 1.3.1.10). Catalysed by enoyl-[acyl-carrier protein] reductase I: fabI.
9. Hexanoyl-[acp] + Malonyl-[acyl-carrier protein] <=> 3-Oxooctanoyl-[acp]. Hexanoyl-[acp] + Malonyl-[acyl-carrier protein] <=> 3-Oxooctanoyl-[acp] + CO2 + Acyl-carrier protein (R04957, EC 2.3.1.179). Catalysed by 3-oxoacyl-[acyl-carrier-protein] synthase II: fabF.
10. 3-Oxooctanoyl-[acp] <=> (3R)-3-Hydroxyoctanoyl-[acyl-carrier protein]. (3R)-3-Hydroxyoctanoyl-[acyl-carrier protein] + NADP+ <=> 3-Oxooctanoyl-[acp] + NADPH + H+ (R04536, EC 1.1.1.100). Catalysed by 3-oxoacyl-[acyl-carrier protein] reductase: fabG_1, fabG_2.
11. (3R)-3-Hydroxyoctanoyl-[acyl-carrier protein] <=> trans-Oct-2-enoyl-[acp]. (3R)-3-Hydroxyoctanoyl-[acyl-carrier protein] <=> trans-Oct-2-enoyl-[acp] + H2O (R04537, EC 4.2.1.59). Catalysed by 3-hydroxyacyl-[acyl-carrier-protein] dehydratase: fabZ.
12. trans-Oct-2-enoyl-[acp] <=> Octanoyl-[acp]. Octanoyl-[acp] + NAD+ <=> trans-Oct-2-enoyl-[acp] + NADH + H+ (R04958, EC 1.3.1.9). Catalysed by enoyl-[acyl-carrier protein] reductase I: fabI. Alternatively: Octanoyl-[acp] + NADP+ <=> trans-Oct-2-enoyl-[acp] + NADPH + H+ (R04959, EC 1.3.1.10). Catalysed by enoyl-[acyl-carrier protein] reductase I: fabI.
13. Octanoyl-[acp] + Malonyl-[acyl-carrier protein] <=> 3-Oxodecanoyl-[acp]. Octanoyl-[acp] + Malonyl-[acyl-carrier protein] <=> 3-Oxodecanoyl-[acp] + CO2 + Acyl-carrier protein (R04960, EC 2.3.1.179). Catalysed by 3-oxoacyl-[acyl-carrier-protein] synthase II: fabF.
14. 3-Oxodecanoyl-[acp] <=> (3R)-3-Hydroxydecanoyl-[acyl-carrier protein]. (3R)-3-Hydroxydecanoyl-[acyl-carrier protein] + NADP+ <=> 3-Oxodecanoyl-[acp] + NADPH (R04534, EC 1.1.1.100). Catalysed by 3-oxoacyl-[acyl-carrier protein] reductase: fabG_1, fabG_2.
15. (3R)-3-Hydroxydecanoyl-[acyl-carrier protein] <=> trans-Dec-2-enoyl-[acp]. (3R)-3-Hydroxydecanoyl-[acyl-carrier protein] <=> trans-Dec-2-enoyl-[acp] + H2O (R04535, EC 4.2.1.59). Catalysed by 3-hydroxyacyl-[acyl-carrier-protein] dehydratase: fabZ.
16. trans-Dec-2-enoyl-[acp] <=> Decanoyl-[acp]. Decanoyl-[acp] + NAD+ <=> trans-Dec-2-enoyl-[acp] + NADH + H+ (R04961, EC 1.3.1.9). Catalysed by enoyl-[acyl-carrier protein] reductase I: fabI. Alternatively: Decanoyl-[acp] + NADP+ <=> trans-Dec-2-enoyl-[acp] + NADPH + H+ (R04962, EC 1.3.1.10). Catalysed by enoyl-[acyl-carrier protein] reductase I: fabI.
17. Decanoyl-[acp] + Malonyl-[acyl-carrier protein] <=> 3-Oxododecanoyl-[acp]. Decanoyl-[acp] + Malonyl-[acyl-carrier protein] <=> 3-Oxododecanoyl-[acp] + CO2 + Acyl-carrier protein (R04963, EC 2.3.1.179). Catalysed by 3-oxoacyl-[acyl-carrier-protein] synthase II: fabF.
18. 3-Oxododecanoyl-[acp] <=> (3R)-3-Hydroxydodecanoyl-[acyl-carrier protein]. (3R)-3-Hydroxydodecanoyl-[acyl-carrier protein] + NADP+ <=> 3-Oxododecanoyl-[acp] + NADPH + H+ (R04964, EC 1.1.1.100). Catalysed by 3-oxoacyl-[acyl-carrier protein] reductase: fabG_1, fabG_2.
19. (3R)-3-Hydroxydodecanoyl-[acyl-carrier protein] <=> trans-Dodec-2-enoyl-[acp]. (3R)-3-Hydroxydodecanoyl-[acyl-carrier protein] <=> trans-Dodec-2-enoyl-[acp] + H2O (R04965, EC 4.2.1.59). Catalysed by 3-hydroxyacyl-[acyl-carrier-protein] dehydratase: fabZ.
20. trans-Dodec-2-enoyl-[acp] <=> Dodecanoyl-[acyl-carrier protein]. Dodecanoyl-[acyl-carrier protein] + NAD+ <=> trans-Dodec-2-enoyl-[acp] + NADH + H+ (R04724, EC 1.3.1.9). Catalysed by enoyl-[acyl-carrier protein] reductase I: fabI. Alternatively: Dodecanoyl-[acyl-carrier protein] + NADP+ <=> trans-Dodec-2-enoyl-[acp] + NADPH + H+ (R04725, EC 1.3.1.10). Catalysed by enoyl-[acyl-carrier protein] reductase I: fabI.
21. Dodecanoyl-[acyl-carrier protein] + Malonyl-[acyl-carrier protein] <=> 3-Oxotetradecanoyl-[acp]. Dodecanoyl-[acyl-carrier protein] + Malonyl-[acyl-carrier protein] <=> 3-Oxotetradecanoyl-[acp] + CO2 + Acyl-carrier protein (R04726, EC 2.3.1.179). Catalysed by 3-oxoacyl-[acyl-carrier-protein] synthase II: fabF.
22. 3-Oxotetradecanoyl-[acp] <=> (3R)-3-Hydroxytetradecanoyl-[acyl-carrier protein]. (3R)-3-Hydroxytetradecanoyl-[acyl-carrier protein] + NADP+ <=> 3-Oxotetradecanoyl-[acp] + NADPH + H+ (R04566, EC 1.1.1.100). Catalysed by 3-oxoacyl-[acyl-carrier protein] reductase: fabG_1, fabG_2.
23. (3R)-3-Hydroxytetradecanoyl-[acyl-carrier protein] <=> trans-Tetradec-2-enoyl-[acp]. (3R)-3-Hydroxytetradecanoyl-[acyl-carrier protein] <=> trans-Tetradec-2-enoyl-[acp] + H2O (R04568, EC 4.2.1.59). Catalysed by 3-hydroxyacyl-[acyl-carrier-protein] dehydratase: fabZ.
24. trans-Tetradec-2-enoyl-[acp] <=> Tetradecanoyl-[acp]. Tetradecanoyl-[acp] + NAD+ <=> trans-Tetradec-2-enoyl-[acp] + NADH + H+ (R04966, EC 1.3.1.9). Catalysed by enoyl-[acyl-carrier protein] reductase I: fabI. Alternatively: Tetradecanoyl-[acp] + NADP+ <=> trans-Tetradec-2-enoyl-[acp] + NADPH + H+ (R04967, EC 1.3.1.10). Catalysed by enoyl-[acyl-carrier protein] reductase I: fabI.
25. Tetradecanoyl-[acp] + Malonyl-[acyl-carrier protein] <=> 3-Oxohexadecanoyl-[acp]. Tetradecanoyl-[acp] + Malonyl-[acyl-carrier protein] <=> 3-Oxohexadecanoyl-[acp] + CO2 + Acyl-carrier protein (R04968, EC 2.3.1.179). Catalysed by 3-oxoacyl-[acyl-carrier-protein] synthase II: fabF.
26. 3-Oxohexadecanoyl-[acp] <=> (3R)-3-Hydroxypalmitoyl-[acyl-carrier protein]. (3R)-3-Hydroxypalmitoyl-[acyl-carrier protein] + NADP+ <=> 3-Oxohexadecanoyl-[acp] + NADPH + H+ (R04543, EC 1.1.1.100). Catalysed by 3-oxoacyl-[acyl-carrier protein] reductase: fabG_1, fabG_2.
27. (3R)-3-Hydroxypalmitoyl-[acyl-carrier protein] <=> trans-Hexadec-2-enoyl-[acp]. (3R)-3-Hydroxypalmitoyl-[acyl-carrier protein] <=> trans-Hexadec-2-enoyl-[acp] + H2O (R04544, EC 4.2.1.59). Catalysed by 3-hydroxyacyl-[acyl-carrier-protein] dehydratase: fabZ.
28. trans-Hexadec-2-enoyl-[acp] <=> Hexadecanoyl-[acp]. Hexadecanoyl-[acp] + NAD+ <=> trans-Hexadec-2-enoyl-[acp] + NADH + H+ (R04969, EC 1.3.1.9). Catalysed by enoyl-[acyl-carrier protein] reductase I: fabI. Alternatively: Hexadecanoyl-[acp] + NADP+ <=> trans-Hexadec-2-enoyl-[acp] + NADPH + H+ (R04970, EC 1.3.1.10). Catalysed by enoyl-[acyl-carrier protein] reductase I: fabI.

## Citrate cycle (TCA cycle, Krebs cycle) (module M00009, complete in this genome)
1. Acetyl-CoA + Oxaloacetate <=> Citrate. Citrate + CoA <=> Acetyl-CoA + H2O + Oxaloacetate (R00351, EC 2.3.3.1, 2.3.3.5). Catalysed by citrate synthase: gltA (NCTC12225_01316).
2. Citrate <=> Isocitrate. Citrate <=> cis-Aconitate + H2O (R01325, EC 4.2.1.3). Catalysed by aconitate hydratase: acnA (NCTC12225_01631). Then: Isocitrate <=> cis-Aconitate + H2O (R01900, EC 4.2.1.3). Catalysed by aconitate hydratase: acnA. Alternatively: Citrate <=> Isocitrate (R01324, EC 4.2.1.3). Catalysed by aconitate hydratase: acnA.
3. Isocitrate <=> 2-Oxoglutarate. Isocitrate + NADP+ <=> Oxalosuccinate + NADPH + H+ (R01899, EC 1.1.1.42). Catalysed by isocitrate dehydrogenase: icd (NCTC12225_01317). Then: Oxalosuccinate <=> 2-Oxoglutarate + CO2 (R00268, EC 1.1.1.42). Catalysed by isocitrate dehydrogenase: icd. Alternatively: Isocitrate + NADP+ <=> 2-Oxoglutarate + CO2 + NADPH + H+ (R00267, EC 1.1.1.42). Catalysed by isocitrate dehydrogenase: icd.
4. 2-Oxoglutarate + Enzyme N6-(lipoyl)lysine => [Dihydrolipoyllysine-residue succinyltransferase] S-succinyldihydrolipoyllysine. 2-Oxoglutarate + Thiamin diphosphate <=> 3-Carboxy-1-hydroxypropyl-ThPP + CO2 (R00621, EC 1.2.4.2). Catalysed by 2-oxoglutarate dehydrogenase E1 component: sucA (NCTC12225_01585). Then: 3-Carboxy-1-hydroxypropyl-ThPP + Enzyme N6-(lipoyl)lysine <=> [Dihydrolipoyllysine-residue succinyltransferase] S-succinyldihydrolipoyllysine + Thiamin diphosphate (R03316, EC 1.2.4.2). Catalysed by 2-oxoglutarate dehydrogenase E1 component: sucA. Alternatively: 2-Oxoglutarate + Enzyme N6-(lipoyl)lysine <=> [Dihydrolipoyllysine-residue succinyltransferase] S-succinyldihydrolipoyllysine + CO2 (R01700, EC 1.2.4.2). Catalysed by 2-oxoglutarate dehydrogenase E1 component: sucA.
5. [Dihydrolipoyllysine-residue succinyltransferase] S-succinyldihydrolipoyllysine => Succinyl-CoA + Enzyme N6-(dihydrolipoyl)lysine. Succinyl-CoA + Enzyme N6-(dihydrolipoyl)lysine <=> CoA + [Dihydrolipoyllysine-residue succinyltransferase] S-succinyldihydrolipoyllysine (R02570, EC 2.3.1.61). Catalysed by 2-oxoglutarate dehydrogenase E2 component (dihydrolipoamide succinyltransferase): sucB (NCTC12225_01586).
6. Enzyme N6-(dihydrolipoyl)lysine <=> Enzyme N6-(lipoyl)lysine. Enzyme N6-(dihydrolipoyl)lysine + NAD+ <=> Enzyme N6-(lipoyl)lysine + NADH + H+ (R07618, EC 1.8.1.4). Catalysed by dihydrolipoyl dehydrogenase: pdhD_1 (NCTC12225_01497), pdhD_2 (NCTC12225_01935).
Alternative to steps 4-5: 2-Oxoglutarate <=> Succinyl-CoA. 2 Reduced ferredoxin + Succinyl-CoA + CO2 + 2 H+ <=> 2 Oxidized ferredoxin + 2-Oxoglutarate + CoA (R01197, EC 1.2.7.11, 1.2.7.3). Catalysed by 2-oxoglutarate/2-oxoacid ferredoxin oxidoreductase subunit alpha: NCTC12225_01709; 2-oxoglutarate/2-oxoacid ferredoxin oxidoreductase subunit beta: porB (NCTC12225_01708).
7. Succinyl-CoA <=> Succinate. ATP + Succinate + CoA <=> ADP + Orthophosphate + Succinyl-CoA (R00405, EC 6.2.1.5). Catalysed by succinyl-CoA synthetase alpha subunit: sucD (NCTC12225_01768); succinyl-CoA synthetase beta subunit: sucC (NCTC12225_01769).
8. Succinate <=> Fumarate. Quinone + Succinate <=> Hydroquinone + Fumarate (R02164, EC 1.3.5.1). Catalysed by succinate dehydrogenase flavoprotein subunit: sdhA (NCTC12225_01888); succinate dehydrogenase iron-sulfur subunit: sdhB (NCTC12225_01887); succinate dehydrogenase cytochrome b subunit: sdhC (NCTC12225_01889).
9. Fumarate <=> (S)-Malate. (S)-Malate <=> Fumarate + H2O (R01082, EC 4.2.1.2). Catalysed by fumarate hydratase, class II: fumC (NCTC12225_00999).
10. (S)-Malate <=> Oxaloacetate. (S)-Malate + NAD+ <=> Oxaloacetate + NADH + H+ (R00342, EC 1.1.1.37). Catalysed by malate dehydrogenase: mdh (NCTC12225_02273). Alternatively: (S)-Malate + Quinone <=> Oxaloacetate + Hydroquinone (R00361, EC 1.1.5.4). Catalysed by malate dehydrogenase (quinone): mqo2 (NCTC12225_00196), mqo1 (NCTC12225_00519).

## Tetrahydrofolate biosynthesis, GTP => THF (module M00126, complete in this genome)
1. GTP <=> Formamidopyrimidine nucleoside triphosphate. GTP + H2O <=> Formamidopyrimidine nucleoside triphosphate (R00428, EC 3.5.4.16). Catalysed by GTP cyclohydrolase IB: folE2 (NCTC12225_02427).
2. Formamidopyrimidine nucleoside triphosphate <=> 2,5-Diaminopyrimidine nucleoside triphosphate. Formamidopyrimidine nucleoside triphosphate + H2O <=> 2,5-Diaminopyrimidine nucleoside triphosphate + Formate (R05046, EC 3.5.4.16). Catalysed by GTP cyclohydrolase IB: folE2.
3. 2,5-Diaminopyrimidine nucleoside triphosphate <=> 2,5-Diamino-6-(5'-triphosphoryl-3',4'-trihydroxy-2'-oxopentyl)-amino-4-oxopyrimidine (R05048, EC 3.5.4.16). Catalysed by GTP cyclohydrolase IB: folE2.
4. 2,5-Diamino-6-(5'-triphosphoryl-3',4'-trihydroxy-2'-oxopentyl)-amino-4-oxopyrimidine <=> 7,8-Dihydroneopterin 3'-triphosphate. 7,8-Dihydroneopterin 3'-triphosphate + H2O <=> 2,5-Diamino-6-(5'-triphosphoryl-3',4'-trihydroxy-2'-oxopentyl)-amino-4-oxopyrimidine (R04639, EC 3.5.4.16). Catalysed by GTP cyclohydrolase IB: folE2.
5. 7,8-Dihydroneopterin 3'-triphosphate <=> Dihydroneopterin phosphate. Reaction R04638. No gene is listed for this step.
6. Dihydroneopterin phosphate <=> 7,8-Dihydroneopterin. Reaction R04621. No gene is listed for this step.
Alternative to steps 5-6: 7,8-Dihydroneopterin 3'-triphosphate <=> 7,8-Dihydroneopterin. 7,8-Dihydroneopterin 3'-triphosphate + 3 H2O <=> 7,8-Dihydroneopterin + 3 Orthophosphate (R04620, EC 3.1.3.1). Catalysed by alkaline phosphatase: phoB (NCTC12225_00284).
7. 7,8-Dihydroneopterin <=> 6-(Hydroxymethyl)-7,8-dihydropterin. 7,8-Dihydroneopterin <=> Glycolaldehyde + 6-(Hydroxymethyl)-7,8-dihydropterin (R03504, EC 4.1.2.25). Catalysed by 7,8-dihydroneopterin aldolase/epimerase/oxygenase: folB (NCTC12225_02499).
8. 6-(Hydroxymethyl)-7,8-dihydropterin <=> 6-Hydroxymethyl-7,8-dihydropterin diphosphate. ATP + 6-(Hydroxymethyl)-7,8-dihydropterin <=> AMP + 6-Hydroxymethyl-7,8-dihydropterin diphosphate (R03503, EC 2.7.6.3). Catalysed by 2-amino-4-hydroxy-6-hydroxymethyldihydropteridine diphosphokinase: folK (NCTC12225_02498).
9. From the product of step 7: 6-(Hydroxymethyl)-7,8-dihydropterin <=> Dihydropteroate. 6-(Hydroxymethyl)-7,8-dihydropterin + 4-Aminobenzoate <=> Dihydropteroate + H2O (R03066, EC 2.5.1.15). Catalysed by dihydropteroate synthase: folP (NCTC12225_02500).
10. From the product of step 8: 6-Hydroxymethyl-7,8-dihydropterin diphosphate <=> Dihydropteroate. 6-Hydroxymethyl-7,8-dihydropterin diphosphate + 4-Aminobenzoate <=> Diphosphate + Dihydropteroate (R03067, EC 2.5.1.15). Catalysed by dihydropteroate synthase: folP.
11. Dihydropteroate <=> Dihydrofolate. ATP + Dihydropteroate + L-Glutamate <=> ADP + Orthophosphate + Dihydrofolate (R02237, EC 6.3.2.12, 6.3.2.17). Catalysed by dihydrofolate synthase / folylpolyglutamate synthase: folC (NCTC12225_01350).
12. Dihydrofolate <=> Tetrahydrofolate. Tetrahydrofolate + NAD+ <=> Dihydrofolate + NADH + H+ (R00936, EC 1.5.1.3). Catalysed by dihydrofolate reductase: folA (NCTC12225_01573). Alternatively: Tetrahydrofolate + NADP+ <=> Dihydrofolate + NADPH + H+ (R00939, EC 1.5.1.3). Catalysed by dihydrofolate reductase: folA.

## Pentose phosphate pathway (Pentose phosphate cycle) (module M00004, complete in this genome)
1. beta-D-Glucose 6-phosphate <=> D-Glucono-1,5-lactone 6-phosphate. beta-D-Glucose 6-phosphate + NADP+ <=> D-Glucono-1,5-lactone 6-phosphate + NADPH + H+ (R02736, EC 1.1.1.363, 1.1.1.49). Catalysed by glucose-6-phosphate 1-dehydrogenase: zwf (NCTC12225_01507). Alternatively: beta-D-Glucose 6-phosphate + NAD+ <=> D-Glucono-1,5-lactone 6-phosphate + NADH + H+ (R10907, EC 1.1.1.363). Catalysed by glucose-6-phosphate 1-dehydrogenase: zwf.
2. D-Glucono-1,5-lactone 6-phosphate <=> 6-Phospho-D-gluconate. D-Glucono-1,5-lactone 6-phosphate + H2O <=> 6-Phospho-D-gluconate (R02035, EC 3.1.1.31). Catalysed by 6-phosphogluconolactonase: NCTC12225_00890.
3. 6-Phospho-D-gluconate <=> D-Ribulose 5-phosphate. 6-Phospho-D-gluconate + NADP+ <=> D-Ribulose 5-phosphate + CO2 + NADPH + H+ (R01528, EC 1.1.1.44). Catalysed by 6-phosphogluconate dehydrogenase: gnd (NCTC12225_01504). Alternatively: 6-Phospho-D-gluconate + NAD+ <=> D-Ribulose 5-phosphate + CO2 + NADH + H+ (R10221, EC 1.1.1.343). Catalysed by 6-phosphogluconate dehydrogenase: gnd.
4. D-Ribulose 5-phosphate <=> D-Xylulose 5-phosphate (R01529, EC 5.1.3.1). Catalysed by ribulose-phosphate 3-epimerase: rpe (NCTC12225_01812).
5. From the product of step 3: D-Ribulose 5-phosphate <=> D-Ribose 5-phosphate. D-Ribose 5-phosphate <=> D-Ribulose 5-phosphate (R01056, EC 5.3.1.6). Catalysed by ribose 5-phosphate isomerase A: rpiA (NCTC12225_00558).
6. D-Ribose 5-phosphate + D-Xylulose 5-phosphate <=> Sedoheptulose 7-phosphate + D-Glyceraldehyde 3-phosphate. Sedoheptulose 7-phosphate + D-Glyceraldehyde 3-phosphate <=> D-Ribose 5-phosphate + D-Xylulose 5-phosphate (R01641, EC 2.2.1.1). Catalysed by transketolase: tkt (NCTC12225_01638).
7. Sedoheptulose 7-phosphate + D-Glyceraldehyde 3-phosphate <=> D-Erythrose 4-phosphate + D-Fructose 6-phosphate (R08575, EC 2.2.1.2). Catalysed by transaldolase: tal (NCTC12225_01221).
8. D-Erythrose 4-phosphate + D-Xylulose 5-phosphate <=> D-Fructose 6-phosphate + D-Glyceraldehyde 3-phosphate. D-Fructose 6-phosphate + D-Glyceraldehyde 3-phosphate <=> D-Erythrose 4-phosphate + D-Xylulose 5-phosphate (R01067, EC 2.2.1.1). Catalysed by transketolase: tkt.
9. D-Fructose 6-phosphate <=> alpha-D-Glucose 6-phosphate. alpha-D-Glucose 6-phosphate <=> D-Fructose 6-phosphate (R13199, EC 5.3.1.9). Catalysed by glucose-6-phosphate isomerase: pgi (NCTC12225_02102).
10. alpha-D-Glucose 6-phosphate <=> beta-D-Glucose 6-phosphate (R02739, EC 5.3.1.9). Catalysed by glucose-6-phosphate isomerase: pgi.

## Valine/isoleucine biosynthesis, pyruvate => valine / 2-oxobutanoate => isoleucine (module M00019, complete in this genome)
1. Pyruvate <=> (S)-2-Acetolactate. (S)-2-Acetolactate + CO2 <=> 2 Pyruvate (R00226, EC 2.2.1.6). Catalysed by acetolactate synthase I/II/III large subunit: ilvB_2 (NCTC12225_00843); acetolactate synthase I/III small subunit: ilvN (NCTC12225_00842).
2. (S)-2-Acetolactate <=> 3-Hydroxy-3-methyl-2-oxobutanoic acid (R05071, EC 1.1.1.86). Catalysed by ketol-acid reductoisomerase: ilvC (NCTC12225_00841).
3. 3-Hydroxy-3-methyl-2-oxobutanoic acid => (R)-2,3-Dihydroxy-3-methylbutanoate. (R)-2,3-Dihydroxy-3-methylbutanoate + NADP+ <=> 3-Hydroxy-3-methyl-2-oxobutanoic acid + NADPH + H+ (R04440, EC 1.1.1.86). Catalysed by ketol-acid reductoisomerase: ilvC.
Alternative to steps 2-3: (S)-2-Acetolactate => (R)-2,3-Dihydroxy-3-methylbutanoate. (R)-2,3-Dihydroxy-3-methylbutanoate + NADP+ <=> (S)-2-Acetolactate + NADPH + H+ (R04439, EC 1.1.1.86). Catalysed by ketol-acid reductoisomerase: ilvC.
4. (R)-2,3-Dihydroxy-3-methylbutanoate <=> 3-Methyl-2-oxobutanoic acid. (R)-2,3-Dihydroxy-3-methylbutanoate <=> 3-Methyl-2-oxobutanoic acid + H2O (R04441, EC 4.2.1.9). Catalysed by dihydroxy-acid dehydratase: ilvD (NCTC12225_00844).
5. 3-Methyl-2-oxobutanoic acid <=> L-Valine. L-Valine + 2-Oxoglutarate <=> 3-Methyl-2-oxobutanoic acid + L-Glutamate (R01214, EC 2.6.1.42). Catalysed by branched-chain amino acid aminotransferase: ilvE (NCTC12225_02437).
6. New starting compound: 2-Oxobutanoate <=> (S)-2-Aceto-2-hydroxybutanoate. Pyruvate + 2-Oxobutanoate <=> (S)-2-Aceto-2-hydroxybutanoate + CO2 (R08648, EC 2.2.1.6). Catalysed by acetolactate synthase I/II/III large subunit: ilvB_2; acetolactate synthase I/III small subunit: ilvN.
7. (S)-2-Aceto-2-hydroxybutanoate <=> (R)-3-Hydroxy-3-methyl-2-oxopentanoate (R05069, EC 1.1.1.86). Catalysed by ketol-acid reductoisomerase: ilvC.
8. (R)-3-Hydroxy-3-methyl-2-oxopentanoate => (R)-2,3-Dihydroxy-3-methylpentanoate. (R)-2,3-Dihydroxy-3-methylpentanoate + NADP+ <=> (R)-3-Hydroxy-3-methyl-2-oxopentanoate + NADPH + H+ (R05068, EC 1.1.1.86). Catalysed by ketol-acid reductoisomerase: ilvC.
9. (R)-2,3-Dihydroxy-3-methylpentanoate <=> (S)-3-Methyl-2-oxopentanoic acid. (R)-2,3-Dihydroxy-3-methylpentanoate <=> (S)-3-Methyl-2-oxopentanoic acid + H2O (R05070, EC 4.2.1.9). Catalysed by dihydroxy-acid dehydratase: ilvD.
10. (S)-3-Methyl-2-oxopentanoic acid <=> L-Isoleucine. L-Isoleucine + 2-Oxoglutarate <=> (S)-3-Methyl-2-oxopentanoic acid + L-Glutamate (R02199, EC 2.6.1.42). Catalysed by branched-chain amino acid aminotransferase: ilvE.

## De novo purine biosynthesis, PRPP + glutamine => IMP (module M00048, complete in this genome)
1. 5-Phospho-alpha-D-ribose 1-diphosphate + L-Glutamine <=> 5-Phosphoribosylamine. 5-Phosphoribosylamine + Diphosphate + L-Glutamate <=> L-Glutamine + 5-Phospho-alpha-D-ribose 1-diphosphate + H2O (R01072, EC 2.4.2.14). Catalysed by amidophosphoribosyltransferase: purF (NCTC12225_01963).
2. 5-Phosphoribosylamine <=> 5'-Phosphoribosylglycinamide. ATP + 5-Phosphoribosylamine + Glycine <=> ADP + Orthophosphate + 5'-Phosphoribosylglycinamide (R04144, EC 6.3.4.13). Catalysed by phosphoribosylamine---glycine ligase: purD (NCTC12225_01959).
3. 5'-Phosphoribosylglycinamide <=> 5'-Phosphoribosyl-N-formylglycinamide. 10-Formyltetrahydrofolate + 5'-Phosphoribosylglycinamide <=> Tetrahydrofolate + 5'-Phosphoribosyl-N-formylglycinamide (R04325, EC 2.1.2.2). Catalysed by phosphoribosylglycinamide formyltransferase 1: purN (NCTC12225_01961).
4. 5'-Phosphoribosyl-N-formylglycinamide <=> 2-(Formamido)-N1-(5'-phosphoribosyl)acetamidine. ATP + 5'-Phosphoribosyl-N-formylglycinamide + L-Glutamine + H2O <=> ADP + Orthophosphate + 2-(Formamido)-N1-(5'-phosphoribosyl)acetamidine + L-Glutamate (R04463, EC 6.3.5.3). Catalysed by phosphoribosylformylglycinamidine synthase subunit PurS: yexA (NCTC12225_01966); phosphoribosylformylglycinamidine synthase subunit PurQ / glutaminase: purQ (NCTC12225_01965); phosphoribosylformylglycinamidine synthase subunit PurL: purL (NCTC12225_01964).
5. 2-(Formamido)-N1-(5'-phosphoribosyl)acetamidine <=> Aminoimidazole ribotide. ATP + 2-(Formamido)-N1-(5'-phosphoribosyl)acetamidine <=> ADP + Orthophosphate + Aminoimidazole ribotide (R04208, EC 6.3.3.1). Catalysed by phosphoribosylformylglycinamidine cyclo-ligase: purM (NCTC12225_01962).
6. Aminoimidazole ribotide <=> 5-Carboxyamino-1-(5-phospho-D-ribosyl)imidazole. ATP + Aminoimidazole ribotide + HCO3- <=> ADP + Orthophosphate + 5-Carboxyamino-1-(5-phospho-D-ribosyl)imidazole (R07404, EC 6.3.4.18). Catalysed by 5-(carboxyamino)imidazole ribonucleotide synthase: purK (NCTC12225_01968).
7. 5-Carboxyamino-1-(5-phospho-D-ribosyl)imidazole <=> 1-(5-Phospho-D-ribosyl)-5-amino-4-imidazolecarboxylate (R07405, EC 5.4.99.18). Catalysed by 5-(carboxyamino)imidazole ribonucleotide mutase: purE (NCTC12225_01969).
8. 1-(5-Phospho-D-ribosyl)-5-amino-4-imidazolecarboxylate <=> 1-(5'-Phosphoribosyl)-5-amino-4-(N-succinocarboxamide)-imidazole. ATP + 1-(5-Phospho-D-ribosyl)-5-amino-4-imidazolecarboxylate + L-Aspartate <=> ADP + Orthophosphate + 1-(5'-Phosphoribosyl)-5-amino-4-(N-succinocarboxamide)-imidazole (R04591, EC 6.3.2.6). Catalysed by phosphoribosylaminoimidazole-succinocarboxamide synthase: purC (NCTC12225_01967).
9. 1-(5'-Phosphoribosyl)-5-amino-4-(N-succinocarboxamide)-imidazole <=> 1-(5'-Phosphoribosyl)-5-amino-4-imidazolecarboxamide. 1-(5'-Phosphoribosyl)-5-amino-4-(N-succinocarboxamide)-imidazole <=> Fumarate + 1-(5'-Phosphoribosyl)-5-amino-4-imidazolecarboxamide (R04559, EC 4.3.2.2). Catalysed by adenylosuccinate lyase: purB (NCTC12225_00902).
10. 1-(5'-Phosphoribosyl)-5-amino-4-imidazolecarboxamide <=> 1-(5'-Phosphoribosyl)-5-formamido-4-imidazolecarboxamide. 10-Formyltetrahydrofolate + 1-(5'-Phosphoribosyl)-5-amino-4-imidazolecarboxamide <=> Tetrahydrofolate + 1-(5'-Phosphoribosyl)-5-formamido-4-imidazolecarboxamide (R04560, EC 2.1.2.3). Catalysed by phosphoribosylaminoimidazolecarboxamide formyltransferase / IMP cyclohydrolase: purH (NCTC12225_01960).
11. 1-(5'-Phosphoribosyl)-5-formamido-4-imidazolecarboxamide <=> IMP. IMP + H2O <=> 1-(5'-Phosphoribosyl)-5-formamido-4-imidazolecarboxamide (R01127, EC 3.5.4.10). Catalysed by phosphoribosylaminoimidazolecarboxamide formyltransferase / IMP cyclohydrolase: purH.

## Glycolysis (Embden-Meyerhof pathway), glucose => pyruvate (module M00001, complete in this genome)
1. alpha-D-Glucose <=> alpha-D-Glucose 6-phosphate. ATP + alpha-D-Glucose <=> ADP + alpha-D-Glucose 6-phosphate (R01786, EC 2.7.1.2). Catalysed by glucokinase: glk (NCTC12225_01466).
2. alpha-D-Glucose 6-phosphate <=> D-Fructose 6-phosphate. Reaction R13199 (pgi), as in step 9 of module M00004.
3. D-Fructose 6-phosphate <=> D-Fructose 1,6-bisphosphate. ATP + D-Fructose 6-phosphate <=> ADP + D-Fructose 1,6-bisphosphate (R00756, EC 2.7.1.11). Catalysed by 6-phosphofructokinase 1: pfkA (NCTC12225_01314).
4. D-Fructose 1,6-bisphosphate <=> Glycerone phosphate + D-Glyceraldehyde 3-phosphate (R01068, EC 4.1.2.13). Catalysed by fructose-bisphosphate aldolase, class I: fda (NCTC12225_00248); fructose-bisphosphate aldolase, class II: fba (NCTC12225_00770).
5. Glycerone phosphate <=> D-Glyceraldehyde 3-phosphate. D-Glyceraldehyde 3-phosphate <=> Glycerone phosphate (R01015, EC 5.3.1.1). Catalysed by triosephosphate isomerase (TIM): tpiA (NCTC12225_02187).
6. D-Glyceraldehyde 3-phosphate <=> 3-Phospho-D-glyceroyl phosphate. D-Glyceraldehyde 3-phosphate + Orthophosphate + NAD+ <=> 3-Phospho-D-glyceroyl phosphate + NADH + H+ (R01061, EC 1.2.1.12, 1.2.1.59). Catalysed by glyceraldehyde 3-phosphate dehydrogenase (phosphorylating): gapA (NCTC12225_02189); glyceraldehyde-3-phosphate dehydrogenase (NAD(P)+) (phosphorylating): gapB (NCTC12225_01323). Alternatively: D-Glyceraldehyde 3-phosphate + Orthophosphate + NADP+ <=> 3-Phospho-D-glyceroyl phosphate + NADPH + H+ (R01063, EC 1.2.1.59). Catalysed by glyceraldehyde-3-phosphate dehydrogenase (NAD(P)+) (phosphorylating): gapB.
7. 3-Phospho-D-glyceroyl phosphate <=> 3-Phospho-D-glycerate. ATP + 3-Phospho-D-glycerate <=> ADP + 3-Phospho-D-glyceroyl phosphate (R01512, EC 2.7.2.3). Catalysed by phosphoglycerate kinase: pgk (NCTC12225_02188).
8. 3-Phospho-D-glycerate <=> 2-Phospho-D-glycerate. 2-Phospho-D-glycerate <=> 3-Phospho-D-glycerate (R01518, EC 5.4.2.11, 5.4.2.12). Catalysed by 2,3-bisphosphoglycerate-dependent phosphoglycerate mutase: NCTC12225_01196, gpmA (NCTC12225_02415); 2,3-bisphosphoglycerate-independent phosphoglycerate mutase: gpmI (NCTC12225_02186).
9. 2-Phospho-D-glycerate <=> Phosphoenolpyruvate. 2-Phospho-D-glycerate <=> Phosphoenolpyruvate + H2O (R00658, EC 4.2.1.11). Catalysed by enolase 1/2/3: eno (NCTC12225_02185).
10. Phosphoenolpyruvate <=> Pyruvate. ATP + Pyruvate <=> ADP + Phosphoenolpyruvate (R00200, EC 2.7.1.40). Catalysed by pyruvate kinase: pyk (NCTC12225_01315).

## Methionine biosynthesis, aspartate => homoserine => methionine (module M00017, complete in this genome)
1. L-Aspartate <=> 4-Phospho-L-aspartate. ATP + L-Aspartate <=> ADP + 4-Phospho-L-aspartate (R00480, EC 2.7.2.4). Catalysed by aspartate kinase: thrA (NCTC12225_01652).
2. 4-Phospho-L-aspartate <=> L-Aspartate 4-semialdehyde. L-Aspartate 4-semialdehyde + Orthophosphate + NADP+ <=> 4-Phospho-L-aspartate + NADPH + H+ (R02291, EC 1.2.1.11). Catalysed by aspartate-semialdehyde dehydrogenase: asd (NCTC12225_01605).
3. L-Aspartate 4-semialdehyde <=> L-Homoserine. L-Homoserine + NAD+ <=> L-Aspartate 4-semialdehyde + NADH + H+ (R01773, EC 1.1.1.3). Catalysed by homoserine dehydrogenase: hom (NCTC12225_01651). Alternatively: L-Homoserine + NADP+ <=> L-Aspartate 4-semialdehyde + NADPH + H+ (R01775, EC 1.1.1.3). Catalysed by homoserine dehydrogenase: hom.
4. L-Homoserine <=> O-Succinyl-L-homoserine. Succinyl-CoA + L-Homoserine <=> CoA + O-Succinyl-L-homoserine (R01777, EC 2.3.1.46). Catalysed by homoserine O-acetyltransferase/O-succinyltransferase: metX (NCTC12225_00015).
5. O-Succinyl-L-homoserine <=> L-Cystathionine. O-Succinyl-L-homoserine + L-Cysteine <=> L-Cystathionine + Succinate (R03260, EC 2.5.1.48). Catalysed by cystathionine gamma-synthase: metB1 (NCTC12225_02681).
